The Consensus Genome-Scale Metabolic Model of Yeast (hongzhonglu/digital_cell_course): Dipeptidases
Organism: Saccharomyces cerevisiae S288C
10 reactions and 2 genes.

reaction | equation | compartment | EC | gene rule | PMID
Methionine aminopeptidase 2 (MAP 2) (MetAP 2) (EC 3.4.11.18) (Peptidase M) | H2O + Met-Ala <=> L-methionine + L-alanine | vacuole | 3.4.11.18 | MAP2 or MAP1 | -
dipeptidase | H2O + Gly-Met => L-methionine + L-glycine | vacuole | 3.4.13.18 | - | -
dipeptidase | H2O + Ala-Asp => L-aspartate + L-alanine | vacuole | 3.4.13.18 | - | -
L-alanyl-gamma-L-glutamate peptidase | H2O + Ala-Glu => L-glutamate + L-alanine | vacuole | 3.4.13.18 | - | -
cytosol nonspecific dipeptidase | H2O + Ala-Gln => L-glutamine + L-alanine | vacuole | 3.4.13.18 | - | -
Cytosol non-specific dipeptidase | H2O + Ala-His => L-histidine + L-alanine | vacuole | 3.4.13.18 | - | -
Cytosol non-specific dipeptidase | H2O + Ala-Thr => L-alanine + L-threonine | vacuole | 3.4.13.18 | - | -
Cytosol non-specific dipeptidase | H2O + Gly-Asn => L-asparagine + L-glycine | vacuole | 3.4.13.18 | - | -
Cytosol non-specific dipeptidase | H2O + Gly-Gln => L-glutamine + L-glycine | vacuole | 3.4.13.18 | - | -
cytosol nonspecific dipeptidase | H2O + Gly-Glu => L-glutamate + L-glycine | vacuole | 3.4.13.18 | - | -

Genes: MAP2, MAP1